Pathway: O-Antigen nucleotide sugar biosynthesis - Enterobacter sp. E20
KEGG pathway enx00541
Organism: Enterobacter sp. E20 (Prokaryotes > Bacteria > Enterobacteria > Enterobacter)
Projected from a reference pathway through KEGG orthologs, so not all of it need apply to this organism.
Only part of this genome's gene assignments is listed here.
Class: Metabolism > Glycan biosynthesis and metabolism

[Und-P-alpha-L-Ara4N biosynthesis, UDP-Glc => UDP-L-Ara4FN => Und-P-alpha-L-Ara4N (module M00761, complete in this genome)]
(1) UDP-glucose => UDP-glucuronate. Reaction R00286.
(2) UDP-glucuronate => UDP-L-Ara4O. Reaction R07658.
(3) UDP-L-Ara4O => UDP-L-Ara4N. UDP-L-Ara4O + L-Glutamate <=> UDP-L-Ara4N + 2-Oxoglutarate (R07659, EC 2.6.1.87). Catalysed by UDP-4-amino-4-deoxy-L-arabinose-oxoglutarate aminotransferase: NI40_020920.
(4) UDP-L-Ara4N => UDP-L-Ara4FN. Reaction R07660.
(5) UDP-L-Ara4FN => Undecaprenyl phosphate alpha-L-Ara4FN. UDP-L-Ara4FN + di-trans,poly-cis-Undecaprenyl phosphate <=> Undecaprenyl phosphate alpha-L-Ara4FN + UDP (R07661, EC 2.4.2.53). Catalysed by undecaprenyl-phosphate 4-deoxy-4-formamido-L-arabinose transferase: NI40_020915.
(6) Undecaprenyl phosphate alpha-L-Ara4FN => Undecaprenyl phosphate alpha-L-Ara4N. Undecaprenyl phosphate alpha-L-Ara4FN + H2O <=> Undecaprenyl phosphate alpha-L-Ara4N + Formate (R07662, EC 3.5.1.-). Catalysed by undecaprenyl phosphate-alpha-L-ara4FN deformylase: NI40_020905.

[Further reactions]
  Sedoheptulose 7-phosphate <=> D-glycero-beta-D-manno-Heptose 7-phosphate (R05645, EC 5.3.1.28). Catalysed by D-sedoheptulose 7-phosphate isomerase: gmhA (NI40_004150).
  ADP-D-glycero-beta-D-manno-heptose <=> ADP-L-glycero-beta-D-manno-heptose (R05176, EC 5.1.3.20). Catalysed by ADP-L-glycero-D-manno-heptose 6-epimerase: rfaD (NI40_000550).
  dTDP-4-oxo-6-deoxy-D-glucose <=> dTDP-4-dehydro-beta-L-rhamnose (R06514, EC 5.1.3.13). Catalysed by dTDP-4-dehydrorhamnose 3,5-epimerase: NI40_014555.
  Sedoheptulose 7-phosphate <=> D-glycero-alpha-D-manno-Heptose 7-phosphate (R09769, EC 5.3.1.28). Catalysed by D-sedoheptulose 7-phosphate isomerase: gmhA.
  dTDP-4-oxo-6-deoxy-D-glucose => dTDP-4-amino-4,6-dideoxy-D-galactose. dTDP-4-amino-4,6-dideoxy-D-galactose + 2-Oxoglutarate <=> dTDP-4-oxo-6-deoxy-D-glucose + L-Glutamate (R04438, EC 2.6.1.59). Catalysed by dTDP-4-amino-4,6-dideoxygalactose transaminase: NI40_021430.
  UDP-N-acetyl-D-mannosamine => UDP-N-acetyl-D-mannosaminouronate. UDP-N-acetyl-D-mannosamine + 2 NAD+ + H2O <=> UDP-N-acetyl-D-mannosaminouronate + 2 NADH + 2 H+ (R03317, EC 1.1.1.336). Catalysed by UDP-N-acetyl-D-mannosaminuronic acid dehydrogenase: wecC (NI40_021440).
  D-Mannose 1-phosphate <=> GDP-mannose. GTP + D-Mannose 1-phosphate <=> Diphosphate + GDP-mannose (R00885, EC 2.7.7.13). Catalysed by mannose-1-phosphate guanylyltransferase: cpsB (NI40_014520), cpsB (NI40_014615).
  D-Glucose 1-phosphate <=> UDP-glucose. UTP + D-Glucose 1-phosphate <=> Diphosphate + UDP-glucose (R00289, EC 2.7.7.9). Catalysed by UTP--glucose-1-phosphate uridylyltransferase: NI40_014580.
  N-Acetyl-alpha-D-glucosamine 1-phosphate => UDP-N-acetyl-alpha-D-glucosamine. UTP + N-Acetyl-alpha-D-glucosamine 1-phosphate <=> Diphosphate + UDP-N-acetyl-alpha-D-glucosamine (R00416, EC 2.7.7.23). Catalysed by bifunctional UDP-N-acetylglucosamine pyrophosphorylase / glucosamine-1-phosphate N-acetyltransferase: glmU (NI40_022195).

[Modules complete in this genome]
  ADP-LDmanHep biosynthesis, sedoheptulose-7P => ADP-LDmanHep (M00064)
  Und-P-alpha-L-Ara4N biosynthesis, UDP-Glc => UDP-L-Ara4FN => Und-P-alpha-L-Ara4N (M00761)
  UDP-ManNAcA biosynthesis, UDP-GlcNAc => UDP-ManNAcA (M01014)
  dTDP-D-Fuc4NAc biosynthesis, Glc-1P => dTDP-D-Fuc4NAc (M01025)
